Reactions with no subsystem in Janthinobacterium sp. (strain Marseille) (part 4 of 5)
Subsystem of Path2Models BMID000000140217, a genome-scale metabolic model of Janthinobacterium sp. (strain Marseille). It holds 721 reactions and 523 genes.

420. MNXR62017_i, EC 2.3.1.39
   H(+) + holo-[acyl-carrier protein] + malonyl-CoA <-> CoA + a malonyl-[acp]  (intracellular)
   Genes: MetaCyc_GJ8U_110_MONOMER or MetaCyc_GJ8U_1383_MONOMER

421. MNXR36778_i, EC 2.3.1.179
   a 3-oxo-cis-vaccenoyl-[acp] + CO(2) + holo-[acyl-carrier protein] <-> a palmitoleoyl-[acp] + a malonyl-[acp]  (intracellular)

422. MNXR37931_i
   a cis-Δ3-decenoyl-[acp] + a malonyl-[acp] <-> a 3-oxo-cis-Δ5-dodecenoyl-[acp] + CO(2) + holo-[acyl-carrier protein]  (intracellular)

423. MNXR38007_i, EC 2.3.1.51
   1-palmitoyl-sn-glycerol 3-phosphate + a palmitoyl-[acp] <-> dipalmitoyl phosphatidate + holo-[acyl-carrier protein]  (intracellular)
   Genes: MetaCyc_GJ8U_430_MONOMER or MetaCyc_GJ8U_2990_MONOMER

424. MNXR37790_i
   a 3-oxo-petroslinoyl-[acp] + CO(2) + holo-[acyl-carrier protein] <-> a Δ4-hexadecenoyl-[acp] + a malonyl-[acp]  (intracellular)

425. MNXR37887_i, EC 3.1.2.14
   H2O + a palmitoyl-[acp] <-> H(+) + palmitate + holo-[acyl-carrier protein]  (intracellular)

426. MNXR61625_i
   CoA + 2-oxoglutarate + NAD(+) <-> NADH(2-) + CO(2) + succinyl-CoA  (intracellular)
   Genes: MetaCyc_GJ8U_1546_MONOMER

427. MNXR64187_i, EC 6.2.1.5
   ADP + phosphate + succinyl-CoA <-> CoA + succinate(2-) + ATP  (intracellular)
   Genes: MetaCyc_GJ8U_397_MONOMER or MetaCyc_GJ8U_398_MONOMER

428. MNXR61630_i, EC 2.8.3.5
   3-oxo monocarboxylic acid + succinyl-CoA <-> 3-oxo-fatty acyl-CoA(4-) + succinate(2-)  (intracellular)
   Genes: MetaCyc_GJ8U_1514_MONOMER or MetaCyc_GJ8U_1513_MONOMER

429. MNXR61995_i, EC 2.3.1.16
   CoA + 3-oxo-fatty acyl-CoA(4-) <-> acetyl-CoA(4-) + a 2,3,4-saturated fatty acyl CoA  (intracellular)
   Genes: MetaCyc_GJ8U_3134_MONOMER

430. MNXR64197_i, EC 3.1.2.2
   H2O + a 2,3,4-saturated fatty acyl CoA <-> H(+) + CoA + a 2,3,4-saturated fatty acid  (intracellular)

431. MNXR61858_i, EC 6.2.1.3
   diphosphate(3-) + AMP + a 2,3,4-saturated fatty acyl CoA <-> CoA + ATP + a 2,3,4-saturated fatty acid  (intracellular)
   Genes: MetaCyc_GJ8U_282_MONOMER

432. MNXR62625_i, EC 2.3.1.9
   CoA + β-ketovaleryl-CoA <-> acetyl-CoA(4-) + propanoyl-CoA  (intracellular)
   Genes: MetaCyc_GJ8U_570_MONOMER

433. MNXR61460_i, EC 1.2.1.27
   H(+) + NADH(2-) + bicarbonate + propanoyl-CoA <-> CoA + H2O + 2-methyl-3-oxopropanoate + NAD(+)  (intracellular)
   Genes: MetaCyc_GJ8U_3696_MONOMER

434. acyl-[acyl-carrier-protein]:NAD+ oxidoreductase (MNXR56671_i), EC 1.3.1.9
   H(+) + NADH(2-) + a trans-2-enoyl-[acyl-carrier protein] <-> NAD(+) + acyl-[acyl-carrier protein]  (intracellular)
   Genes: MetaCyc_GJ8U_1225_MONOMER
   KEGG R01403

435. MNXR23950_i, EC 1.3.1.9
   H(+) + NADH(2-) + a trans oct-2-enoyl-[acp] <-> an octanoyl-[acp] + NAD(+)  (intracellular)

436. MNXR22908_i, EC 1.1.1.1
   H(+) + NADH(2-) + 2-methylbutanal <-> 2-methylbutan-1-ol + NAD(+)  (intracellular)
   Genes: MetaCyc_GJ8U_93_MONOMER or MetaCyc_GJ8U_221_MONOMER or MetaCyc_GJ8U_1194_MONOMER

437. MNXR21032_i, EC 1.1.1.1
   H(+) + NADH(2-) + (5-hydroxyindol-3-yl)acetaldehyde <-> NAD(+) + 5-hydroxytryptophol  (intracellular)
   Genes: MetaCyc_GJ8U_93_MONOMER or MetaCyc_GJ8U_221_MONOMER or MetaCyc_GJ8U_1194_MONOMER

438. MNXR22689_i, EC 1.1.1.1
   H(+) + NADH(2-) + 3-indoleglycolaldehyde <-> NAD(+) + indole-3-glycol  (intracellular)
   Genes: MetaCyc_GJ8U_93_MONOMER or MetaCyc_GJ8U_221_MONOMER or MetaCyc_GJ8U_1194_MONOMER

439. 3-Methylbutanol:NAD(P) oxidoreductase (MNXR16261_i), EC 1.1.1.1, 1.1.1.265
   H(+) + NADH(2-) + 3-methylbutanal <-> isoamylol + NAD(+)  (intracellular)
   Genes: MetaCyc_GJ8U_93_MONOMER or MetaCyc_GJ8U_221_MONOMER or MetaCyc_GJ8U_1194_MONOMER
   KEGG R05685

440. RXN66-478
   phytol + NAD(+) <-> phytenal: C20H38O + NADH(2-) + H(+)  (intracellular)

441. Secondary_alcohol:NAD+ oxidoreductase (MNXR8926_i), EC 1.1.1.1, 1.1.1.-
   H(+) + NADH(2-) + ketone <-> a secondary alcohol + NAD(+)  (intracellular)
   Genes: MetaCyc_GJ8U_93_MONOMER or MetaCyc_GJ8U_221_MONOMER or MetaCyc_GJ8U_1194_MONOMER
   KEGG R00624

442. MNXR22914_i, EC 1.1.1.1
   H(+) + NADH(2-) + 3-methylthiopropanal <-> 3-methylthiopropanol + NAD(+)  (intracellular)
   Genes: MetaCyc_GJ8U_93_MONOMER or MetaCyc_GJ8U_221_MONOMER or MetaCyc_GJ8U_1194_MONOMER

443. MNXR21100_i, EC 1.1.1.1
   H(+) + NADH(2-) + 3-methoxy-4-hydroxyphenylglycolaldehyde <-> 3-methoxy-4-hydroxyphenylglycol + NAD(+)  (intracellular)
   Genes: MetaCyc_GJ8U_93_MONOMER or MetaCyc_GJ8U_221_MONOMER or MetaCyc_GJ8U_1194_MONOMER

444. RXN0-7024
   (-)-ureidoglycolate + NAD(+) <-> oxalurate + NADH(2-) + H(+)  (intracellular)

445. MNXR64215_i, EC 1.1.1.-
   H2O + 2 NAD(+) + UDP-N-acetyl-alpha-D-mannosamine <-> 3 H(+) + 2 NADH(2-) + UDP-N-acetyl-beta-D-mannosaminouronate  (intracellular)
   Genes: MetaCyc_GJ8U_2323_MONOMER

446. MNXR56888_i, EC 2.4.1.180
   H(+) + UDP + beta-D-ManNAcA-(1->4)-alpha-D-GlcNAc-1-diphospho-ditrans,octacis-undecaprenol <-> N-acetyl-D-glucosaminyldiphospho-ditrans,octacis-undecaprenol + UDP-N-acetyl-beta-D-mannosaminouronate  (intracellular)

447. UDP-N-acetyl-D-glucosamine:undecaprenyl-phosphate N-acetyl-D-glucosamine phosphotransferase (MNXR39721_i), EC 2.7.8.33
   UDP-N-acetyl-alpha-D-glucosamine(2-) + ditrans,octacis-undecaprenyl phosphate <-> N-acetyl-D-glucosaminyldiphospho-ditrans,octacis-undecaprenol + UMP(2-)  (intracellular)
   KEGG R08856

448. RXN-14025
   UMP(2-) + H2O <-> uridine + phosphate  (intracellular)
   Genes: MetaCyc_GJ8U_628_MONOMER

449. MNXR6175_i, EC 3.2.2.3
   H2O + uridine <-> uracil + aldehydo-D-ribose  (intracellular)

450. MNXR5507_i, EC 3.2.2.-
   H2O + cytidine <-> aldehydo-D-ribose + cytosine  (intracellular)

451. MNXR24255_i
   beta-D-ribose <-> aldehydo-D-ribose  (intracellular)

452. MNXR24137_i, EC 3.2.2.27
   uracil + an AP(apurinic or apyrimidinic) site created by glycosylic bond cleavage <-> a DNA with uracil  (intracellular)
   Genes: MetaCyc_GJ8U_999_MONOMER or MetaCyc_GJ8U_1273_MONOMER

453. MNXR21191_i, EC 3.2.2.28
   uracil + a DNA containing abasic site <-> a DNA containing a mismatch + H2O  (intracellular)
   Genes: MetaCyc_GJ8U_707_MONOMER

454. MNXR21192_i, EC 3.2.2.29
   thymine + a DNA containing abasic site <-> a DNA containing a mismatch + H2O  (intracellular)
   Genes: MetaCyc_GJ8U_707_MONOMER

455. MNXR62269_i, EC 2.7.8.-
   UDP-N-acetylmuramoyl-L-alanyl-D-glutamyl-6-carboxy-L-lysyl-D-alanyl-D-alanine + trans,octacis-decaprenyl phosphate <-> N-acetylmuramoyl-pentapeptide-diphospho-decaprenol + UMP(2-)  (intracellular)
   Genes: MetaCyc_GJ8U_3063_MONOMER

456. MNXR62270_i, EC 2.4.1.227
   H(+) + N-acetylglucosamine--N-acetylmuramyl-(pentapeptide) pyrophosphoryl-decaprenol + UDP <-> N-acetylmuramoyl-pentapeptide-diphospho-decaprenol + UDP-N-acetyl-alpha-D-glucosamine(2-)  (intracellular)
   Genes: MetaCyc_GJ8U_3060_MONOMER

457. MNXR62354_i, EC 2.4.1.227
   H(+) + N-acetylmuramoyl-L-alanyl-D-glutamyl-L-lysyl-D-alanine-diphosphoundecaprenyl-N-acetylglucosamine + UDP <-> N-acetylmuramoyl-L-alanyl-γ-D-glutamyl-L-lysyl- D-alanyl-diphosphoundecaprenol + UDP-N-acetyl-alpha-D-glucosamine(2-)  (intracellular)
   Genes: MetaCyc_GJ8U_3060_MONOMER

458. MNXR37391_i, EC 2.7.8.13
   ditrans,octacis-undecaprenyl phosphate + UDP-N-acetylmuramoyl-L-alanyl-γ-D-glutamyl-L-lysyl-D-alanine <-> N-acetylmuramoyl-L-alanyl-γ-D-glutamyl-L-lysyl- D-alanyl-diphosphoundecaprenol + UMP(2-)  (intracellular)
   Genes: MetaCyc_GJ8U_3063_MONOMER

459. MNXR36198_i, EC 2.7.8.13
   UDP-N-acetylmuramoyl-L-alanyl-gamma-D-glutamyl-L-lysyl-D-alanyl-D-alanine(3-) + ditrans,octacis-undecaprenyl phosphate <-> undecaprenyldiphosphonato-N-acetylmuramoyl-L-alanyl-D-gamma-glutamyl-L-lysyl-D-alanyl-D-alanine + UMP(2-)  (intracellular)
   Genes: MetaCyc_GJ8U_3063_MONOMER

460. MNXR14429_i, EC 3.1.3.2, 3.6.1.29, 3.6.1.5
   H(+) + 2 H(+) + UMP(2-) + 2 phosphate <-> UTP (3-) + 2 H2O  (intracellular)

461. MNXR24870_i, EC 2.7.7.59
   diphosphate(3-) + a uridylylated PII protein <-> a PII protein + UTP (3-)  (intracellular)
   Genes: MetaCyc_GJ8U_2097_MONOMER

462. MNXR62331_i, EC 1.2.1.27
   H(+) + NADH(2-) + bicarbonate + propanoyl-CoA <-> CoA + H2O + NAD(+) + (S)-methylmalonate semialdehyde  (intracellular)

463. RXN-14056
   (R)-methylmalonate-semialdehyde <-> (S)-methylmalonate semialdehyde  (intracellular)

464. MNXR61938_i, EC 6.5.1.2
   DNA + NAD(+) + (deoxynucleotides)(m) <-> AMP + beta-nicotinamide D-ribonucleotide + (deoxynucleotides)(m)  (intracellular)
   Genes: MetaCyc_GJ8U_2102_MONOMER

465. MNXR26379_i, EC 1.17.1.4
   2 H(+) + NADH(2-) + urate <-> 9H-xanthine + H2O + NAD(+)  (intracellular)
   Genes: MetaCyc_GJ8U_516_MONOMER or MetaCyc_GJ8U_517_MONOMER

466. Dihydrolipoamide:NAD+ oxidoreductase (MNXR55548_i), EC 1.8.1.4
   H(+) + NADH(2-) + lipoamide <-> (R)-dihydrolipoamide + NAD(+)  (intracellular)
   Genes: MetaCyc_GJ8U_693_MONOMER or MetaCyc_GJ8U_1548_MONOMER or MetaCyc_GJ8U_3627_MONOMER
   KEGG R01698

467. MNXR61473_i, EC 1.8.1.4
   H(+) + NADH(2-) + a [lipoyl-carrier protein] N6-lipoyl-L-lysine <-> a [lipoyl-carrier protein] N6-dihydrolipoyl-L-lysine + NAD(+)  (intracellular)
   Genes: MetaCyc_GJ8U_693_MONOMER or MetaCyc_GJ8U_1548_MONOMER or MetaCyc_GJ8U_3627_MONOMER

468. MNXR22918_i, EC 1.8.1.4
   H(+) + NADH(2-) + an [apo BCAA dehydrogenase E2 protein] N6-lipoyl-L-lysine <-> an [apo BCAA dehydrogenase E2 protein] N6-dihydrolipoyl-L-lysine + NAD(+)  (intracellular)

469. MNXR22917_i, EC 1.8.1.4
   H(+) + NADH(2-) + a [2-oxoglutarate dehydrogenase E2 protein] N6-lipoyl-L-lysine <-> a [2-oxoglutarate dehydrogenase E2 protein] N6-dihydrolipoyl-L-lysine + NAD(+)  (intracellular)

470. MNXR3068_i, EC 1.1.1.286, 1.1.1.41
   D-threo-isocitrate(3-) + NAD(+) <-> NADH(2-) + CO(2) + 2-oxoglutarate  (intracellular)
   Genes: MetaCyc_GJ8U_3550_MONOMER

471. phytanoyl-CoA, 2-oxoglutarate:oxygen oxidoreductase (2-hydroxylating) (MNXR4258_i), EC 1.14.11.18
   CO(2) + succinate(2-) + 2-hydroxyphytanoyl-CoA(4-) <-> 2-oxoglutarate + dioxygen + phytanoyl-CoA(4-)  (intracellular)
   Genes: MetaCyc_GJ8U_3600_MONOMER
   KEGG R05722

472. (S)-2-Hydroxy-acid:oxygen 2-oxidoreductase (MNXR14788_i), EC 1.1.3.15
   hydrogen peroxide + a 2-oxocarboxylate <-> a (2S)-2-hydroxycarboxylate + dioxygen  (intracellular)
   Genes: MetaCyc_GJ8U_342_MONOMER or MetaCyc_GJ8U_343_MONOMER or MetaCyc_GJ8U_344_MONOMER or MetaCyc_GJ8U_3159_MONOMER
   KEGG R01341

473. MNXR22261_i, EC 1.4.3.19
   H(+) + 2-iminoacetate + hydrogen peroxide <-> glycine + dioxygen  (intracellular)

474. MNXR63160_i, EC 3.4.11.2
   H2O + 4-hydroxy-2-nonenal-[Cys-Gly] conjugate <-> glycine + 4-hydroxy-2-nonenal-[L-Cys] conjugate  (intracellular)
   Genes: MetaCyc_GJ8U_563_MONOMER

475. MNXR36124_i, EC 3.4.11.2
   S-alkyl-L-cysteine + glycine <-> a [Cys-Gly]-S-conjugate + H2O  (intracellular)
   Genes: MetaCyc_GJ8U_563_MONOMER

476. R08196 (MNXR8597_i), EC 4.1.2.42
   glycine + acetaldehyde <-> D-allothreonine zwitterion  (intracellular)
   Genes: MetaCyc_GJ8U_25_MONOMER or MetaCyc_GJ8U_448_MONOMER
   KEGG R08196

477. D-threonine acetaldehyde-lyase (glycine-forming) (MNXR17918_i), EC 4.1.2.42
   glycine + acetaldehyde <-> D-threonine zwitterion  (intracellular)
   Genes: MetaCyc_GJ8U_25_MONOMER or MetaCyc_GJ8U_448_MONOMER
   KEGG R08195

478. MNXR23967_i
   H2O + ammoniodiacetate <-> 2 H(+) + glycine + glyoxylate  (intracellular)

479. MNXR62931_i, EC 1.4.3.19
   H(+) + 2-iminoacetate + H2O <-> NH4(+) + glyoxylate  (intracellular)

480. MNXR61902_i, EC 3.5.1.44
   H2O + a [protein]-L-glutamine <-> NH4(+) + peptidyl-glutamate  (intracellular)
   Genes: MetaCyc_GJ8U_2129_MONOMER

481. Monocarboxylic acid amide amidohydrolase (MNXR35946_i), EC 3.5.1.4
   H2O + monocarboxylic acid amide <-> H(+) + NH4(+) + fatty acid anion  (intracellular)
   Genes: MetaCyc_GJ8U_678_MONOMER or MetaCyc_GJ8U_787_MONOMER
   KEGG R03909

482. Acyl-CoA hydrolase (MNXR10704_i), EC 3.1.2.18, 3.1.2.19, 3.1.2.20
   H2O + acyl-CoA <-> H(+) + CoA + fatty acid anion  (intracellular)
   Genes: MetaCyc_GJ8U_698_MONOMER or MetaCyc_GJ8U_1574_MONOMER or MetaCyc_GJ8U_3735_MONOMER
   KEGG R00383

483. R07641 (MNXR1067_i), EC 6.3.4.16, 6.3.5.5
   2 H(+) + carbamoyl phosphate(2-) + 2 ADP + phosphate <-> NH4(+) + 2 ATP + bicarbonate  (intracellular)
   Genes: MetaCyc_GJ8U_2283_MONOMER or MetaCyc_GJ8U_2284_MONOMER
   KEGG R07641

484. MNXR20175_i, EC 6.3.4.14
   H(+) + a carboxylated-biotinylated [BCCP dimer] + ADP + phosphate <-> ATP + bicarbonate + a biotinylated [BCCP dimer]  (intracellular)
   Genes: MetaCyc_GJ8U_3017_MONOMER

485. MNXR61852_i, EC 6.4.1.2
   H(+) + ADP + phosphate + malonyl-CoA <-> acetyl-CoA(4-) + ATP + bicarbonate  (intracellular)
   Genes: MetaCyc_GJ8U_3016_MONOMER or MetaCyc_GJ8U_2144_MONOMER or MetaCyc_GJ8U_2201_MONOMER

486. MNXR6776_i, EC 4.1.1.31
   oxaloacetate + phosphate <-> bicarbonate + phosphoenolpyruvate  (intracellular)
   Genes: MetaCyc_GJ8U_1162_MONOMER

487. MNXR61613_i, EC 2.7.3.9
   pyruvate + 3'-phospho-L-histidine <-> a [protein]-L-histidine + phosphoenolpyruvate  (intracellular)
   Genes: MetaCyc_GJ8U_175_MONOMER

488. MNXR62005_i, EC 2.7.1.69
   3'-phospho-L-histidine + alpha-lactose <-> lactose 6-phosphate + a [protein]-L-histidine  (intracellular)
   Genes: MetaCyc_GJ8U_173_MONOMER or MetaCyc_GJ8U_1837_MONOMER

489. MNXR61950_i, EC 2.7.1.69
   H2O + a [protein]-L-histidine + D-fructofuranose 1-phosphate(2-) <-> keto-D-fructose + 3'-phospho-L-histidine  (intracellular)
   Genes: MetaCyc_GJ8U_173_MONOMER or MetaCyc_GJ8U_1837_MONOMER

490. MNXR61610_i, EC 2.7.1.69
   sucrose + 3'-phospho-L-histidine <-> a [protein]-L-histidine + sugar phosphate  (intracellular)
   Genes: MetaCyc_GJ8U_173_MONOMER or MetaCyc_GJ8U_1837_MONOMER

491. MNXR21692_i
   H(+) + CoA + Nβ-acetylstreptothricin F <-> acetyl-CoA(4-) + streptothricin F  (intracellular)
   Genes: MetaCyc_GJ8U_1735_MONOMER

492. MNXR22346_i, EC 3.1.2.-
   H2O + 3-[(3aS,4S,5R,7aS)-5-hydroxy-7a-methyl-1-oxo-octahydro-1H-inden-4-yl]-3-oxopropanoyl-CoA <-> H(+) + 3-[(3aS,4S,5R,7aS)-5-hydroxy-7a-methyl-1-oxo-octahydro-1H-indene-4-carboxylate + acetyl-CoA(4-)  (intracellular)

493. MNXR63113_i, EC 2.3.1.16
   CoA + 3-oxodecanoyl-CoA <-> acetyl-CoA(4-) + octanoyl-CoA(4-)  (intracellular)

494. MNXR21332_i, EC 2.3.1.16
   CoA + 4-hydroxybenzoyl-acetyl-CoA <-> acetyl-CoA(4-) + 4-hydroxybenzoyl-CoA(4-)  (intracellular)
   Genes: MetaCyc_GJ8U_3134_MONOMER

495. MNXR62627_i, EC 2.3.1.16
   CoA + 3-oxohexanoyl-CoA <-> acetyl-CoA(4-) + butanoyl-CoA  (intracellular)

496. MNXR22325_i, EC 2.3.1.16
   CoA + 3,22-dioxochol-4-en-24-oyl-CoA <-> acetyl-CoA(4-) + 3-oxo-23,24-bisnorchol-4-en-22-oyl-CoA  (intracellular)
   Genes: MetaCyc_GJ8U_3134_MONOMER

497. MNXR63950_i, EC 2.3.1.16, 2.3.1.n11
   CoA + 3-oxo-5,6-dehydrosuberyl-CoA <-> acetyl-CoA(4-) + 2,3-dehydroadipyl-CoA  (intracellular)
   Genes: MetaCyc_GJ8U_570_MONOMER

498. MNXR63951_i, EC 4.2.1.17
   H2O + 2,3-dehydroadipyl-CoA <-> 3-hydroxyadipyl-CoA  (intracellular)
   Genes: MetaCyc_GJ8U_241_MONOMER or MetaCyc_GJ8U_1412_MONOMER or MetaCyc_GJ8U_3408_MONOMER

499. MNXR63213_i, EC 2.3.1.174
   CoA + 3-oxoadipyl-CoA(5-) <-> acetyl-CoA(4-) + succinyl-CoA  (intracellular)
   Genes: MetaCyc_GJ8U_3134_MONOMER

500. MNXR64155_i, EC 2.8.3.5
   acetoacetate + succinyl-CoA <-> succinate(2-) + acetoacetyl-CoA  (intracellular)
   Genes: MetaCyc_GJ8U_1514_MONOMER or MetaCyc_GJ8U_1513_MONOMER

501. MNXR61623_i, EC 2.8.3.9
   acetoacetate + butanoyl-CoA <-> butyrate + acetoacetyl-CoA  (intracellular)

502. MNXR62056_i, EC 2.8.3.2
   succinate(2-) + oxalyl-CoA(5-) <-> oxalate(2-) + succinyl-CoA  (intracellular)

503. MNXR61980_i, EC 2.3.1.46
   CoA + O-succinyl-L-homoserinate(1-) <-> L-homoserine zwitterion + succinyl-CoA  (intracellular)

504. MNXR64196_i, EC 2.3.1.117
   H2O + (S)-2,3,4,5-tetrahydrodipicolinate(2-) + succinyl-CoA <-> CoA + L-2-succinylamino-6-oxoheptanedioate(3-)  (intracellular)
   Genes: MetaCyc_GJ8U_2106_MONOMER

505. MNXR63875_i, EC 6.4.1.2
   a biotinylated [BCCP dimer] + malonyl-CoA <-> a carboxylated-biotinylated [BCCP dimer] + acetyl-CoA(4-)  (intracellular)
   Genes: MetaCyc_GJ8U_2144_MONOMER or MetaCyc_GJ8U_2201_MONOMER

506. TDPFUCACTRANS-RXN.c (MNXR38079_i), EC 2.3.1.-, 2.3.1.210
   H(+) + CoA + dTDP-4-acetamido-4,6-dideoxy-D-galactose <-> dTDP-4-amino-4,6-dideoxy-D-galactose + acetyl-CoA(4-)  (intracellular)
   KEGG R10142

507. MNXR2041_i, EC 6.2.1.2, 6.2.1.3
   diphosphate(3-) + AMP + octanoyl-CoA(4-) <-> CoA + ATP + octanoate  (intracellular)

508. MNXR22800_i
   2 a biotinylated [BCCP monomer] <-> a biotinylated [BCCP dimer]  (intracellular)

509. MNXR37222_i, EC 2.5.1.61
   4 H(+) + H2O + 4 porphobilinogen(1-) <-> 4 H(+) + 4 NH4(+) + hydroxymethylbilane  (intracellular)
   Genes: MetaCyc_GJ8U_1163_MONOMER

510. MNXR32575_i, EC 4.2.1.75
   H2O + uroporphyrinogen III(8-) <-> hydroxymethylbilane  (intracellular)
   Genes: MetaCyc_GJ8U_1164_MONOMER

511. MNXR24226_i
   H(+) + NH4(+) <-> NH4(+)  (intracellular)

512. MNXR22215_i
   2 Fe(2+) + 2 dioxygen <-> 2 Fe(3+) + 2 superoxide  (intracellular)

513. MNXR62621_i
   H(+) + Fe(2+) + hydrogen peroxide <-> Fe(3+) + H2O + hydroxyl  (intracellular)

514. MNXR62371_i
   H(+) + 8-oxo-GTP <-> GTP + hydroxyl  (intracellular)

515. MNXR62372_i
   H(+) + 8-oxo-dGTP <-> dGTP(3-) + hydroxyl  (intracellular)

516. superoxide:superoxide oxidoreductase (MNXR4893_i), EC 1.15.1.1
   2 H(+) + 2 superoxide <-> hydrogen peroxide + dioxygen  (intracellular)
   Genes: MetaCyc_GJ8U_1727_MONOMER or MetaCyc_GJ8U_2633_MONOMER
   KEGG R00275

517. MNXR63219_i
   H(+) + a 2(R)-hydroperoxy fatty acid <-> CO(2) + H2O + fatty aldehyde  (intracellular)

518. MNXR24112_i, EC 1.2.4.1
   H(+) + pyruvate + a [pyruvate dehydrogenase E2 protein] N6-lipoyl-L-lysine <-> CO(2) + a [pyruvate dehydrogenase E2 protein] N6-S-acetyldihydrolipoyl-L-lysine  (intracellular)
   Genes: MetaCyc_GJ8U_690_MONOMER or MetaCyc_GJ8U_1920_MONOMER

519. MNXR62612_i
   Thiamine diphosphate + a [pyruvate dehydrogenase E2 protein] N6-S-acetyldihydrolipoyl-L-lysine <-> a [pyruvate dehydrogenase E2 protein] N6-lipoyl-L-lysine + 2-Hydroxyethyl-ThPP  (intracellular)
   Genes: MetaCyc_GJ8U_690_MONOMER or MetaCyc_GJ8U_1920_MONOMER

520. MNXR11510_i, EC 6.3.4.6
   2 H(+) + urea-1-carboxylate + ADP + phosphate <-> urea + CO(2) + H2O + ATP  (intracellular)
   Genes: MetaCyc_GJ8U_3123_MONOMER

521. MNXR22349_i
   NADH(2-) + H2O <-> (6R)-6beta-hydroxy-1,4,5,6-tetrahydronicotinamide adenine dinucleotide  (intracellular)

522. MNXR22348_i
   NADH(2-) + H2O <-> (6S)-6beta-hydroxy-1,4,5,6-tetrahydronicotinamide adenine dinucleotide  (intracellular)

523. MNXR62077_i, EC 6.2.1.17
   diphosphate(3-) + AMP + propanoyl-CoA <-> CoA + ATP + propionate  (intracellular)
   Genes: MetaCyc_GJ8U_3541_MONOMER

524. MNXR57101_i, EC 2.7.6.2
   H(+) + AMP + Thiamine diphosphate <-> ATP + thiamine(1+)  (intracellular)

525. MNXR5047_i, EC 3.1.3.2
   H2O + thiamine(1+) monophosphate(2-) <-> thiamine(1+) + phosphate  (intracellular)
   Genes: MetaCyc_GJ8U_2176_MONOMER or MetaCyc_GJ8U_3525_MONOMER

526. MNXR22557_i
   pyruvate + hydroxylamine <-> H2O + pyruvate oxime  (intracellular)

527. RXN-14023
   glycolaldehyde + H(+) + NADPH <-> ethylene glycol + NADP(+)  (intracellular)
   Genes: MetaCyc_GJ8U_1909_MONOMER

528. RXN-13805
   hexadecanedioyl-CoA: C37H60N7O19P3S + sn-glycerol 3-phosphate(2-) <-> CoA + 1-C16:0-DCA-2-LPA: C19H35O9P  (intracellular)
   Genes: MetaCyc_GJ8U_485_MONOMER or MetaCyc_GJ8U_1381_MONOMER

529. MNXR63856_i
   sn-glycerol 1-phosphate(2-) + a diacylglycerol prolipoprotein <-> a prolipoprotein + sn-glycerol 3-phosphate(2-)  (intracellular)
   Genes: MetaCyc_GJ8U_667_MONOMER

530. MNXR61799_i, EC 3.4.23.36
   a prolipoprotein + H2O <-> a cleaved lipoprotein signal peptide + lipoprotein  (intracellular)
   Genes: MetaCyc_GJ8U_844_MONOMER

531. GTP:GTP guanylyltransferase (MNXR8828_i), EC 2.7.7.65
   2 diphosphate(3-) + c-di-GMP(2-) <-> 2 GTP  (intracellular)
   Genes: MetaCyc_GJ8U_720_MONOMER or MetaCyc_GJ8U_873_MONOMER or MetaCyc_GJ8U_982_MONOMER or MetaCyc_GJ8U_1660_MONOMER or MetaCyc_GJ8U_3482_MONOMER
   KEGG R08057

532. MNXR55347_i, EC 6.2.1.3
   diphosphate(3-) + AMP + α-linolenoyl-CoA <-> CoA + ATP + alpha-linolenate  (intracellular)
   Genes: MetaCyc_GJ8U_282_MONOMER

533. MNXR62726_i, EC 6.2.1.3
   diphosphate(3-) + AMP + eicosapentaenoyl-CoA <-> CoA + all-cis-5,8,11,14,17-icosapentaenoate + ATP  (intracellular)
   Genes: MetaCyc_GJ8U_282_MONOMER

534. MNXR1994_i, EC 6.2.1.3
   caprate + CoA + ATP <-> diphosphate(3-) + AMP + decanoyl-CoA  (intracellular)

535. RXN66-483
   a 2-methyl branched 2,3,4-saturated fatty acid: + CoA + ATP <-> a 2-methyl branched 2,3,4-saturated fatty acyl-CoA: + diphosphate(3-) + AMP  (intracellular)

536. MNXR2015_i, EC 6.2.1.3
   diphosphate(3-) + AMP + linoleoyl-CoA(4-) <-> CoA + linoleate + ATP  (intracellular)
   Genes: MetaCyc_GJ8U_282_MONOMER

537. MNXR64141_i, EC 6.2.1.-
   diphosphate(3-) + AMP + a 3-methyl-branched 2,3,4-saturated fatty acyl-CoA <-> CoA + ATP + a 3-methyl-branched 2,3,4-saturated fatty acid  (intracellular)

538. MNXR22988_i, EC 6.2.1.3
   diphosphate(3-) + AMP + acyl-CoA <-> CoA + ATP + oleate  (intracellular)
   Genes: MetaCyc_GJ8U_282_MONOMER

539. MNXR2010_i, EC 6.2.1.3
   diphosphate(3-) + AMP + oleoyl-CoA(4-) <-> CoA + ATP + oleate  (intracellular)
   Genes: MetaCyc_GJ8U_282_MONOMER

540. MNXR22237_i, EC 3.1.1.1
   H2O + an all-trans-retinyl ester <-> oleate + all-trans-retinol  (intracellular)
   Genes: MetaCyc_GJ8U_220_MONOMER or MetaCyc_GJ8U_1152_MONOMER

541. MNXR55353_i, EC 6.2.1.3
   diphosphate(3-) + (Z)-15-tetracosenoyl-CoA + AMP <-> CoA + ATP + nervonate  (intracellular)
   Genes: MetaCyc_GJ8U_282_MONOMER

542. MNXR64149_i, EC 6.2.1.-
   diphosphate(3-) + AMP + a straight chain 2,3,4-saturated fatty acyl CoA <-> CoA + ATP + a straight chain 2,3,4-saturated fatty acid  (intracellular)

543. RXN66-480
   phytenate: C20H37O2 + ATP + CoA <-> phytenoyl-CoA: C41H68N7O17P3S + AMP + diphosphate(3-)  (intracellular)
   Genes: MetaCyc_GJ8U_282_MONOMER

544. RXN66-484
   pristanate + CoA + ATP <-> pristanoyl-CoA + diphosphate(3-) + AMP  (intracellular)

545. MNXR22341_i, EC 6.2.1.3
   diphosphate(3-) + AMP + 3-[(3aS,4S,7aS)-7a-methyl-1,5-dioxo-octahydro-1H-inden-4-yl]propanoyl-CoA <-> CoA + ATP + 9,17-dioxo-1,2,3,4,10,19-hexanorandrostan-5-oate  (intracellular)
   Genes: MetaCyc_GJ8U_282_MONOMER

546. MNXR62670_i, EC 6.2.1.3
   2 H(+) + 3-oxocholest-4-en-26-oate + CoA + ATP <-> diphosphate(3-) + AMP + 3-oxocholest-4-en-26-oyl-CoA  (intracellular)
   Genes: MetaCyc_GJ8U_282_MONOMER

547. MNXR63860_i, EC 2.7.7.77
   H(+) + MoO2-molybdopterin cofactor + GTP <-> diphosphate(3-) + Mo(VI)-molybdopterin guanine dinucleotide  (intracellular)
   Genes: MetaCyc_GJ8U_785_MONOMER or MetaCyc_GJ8U_2015_MONOMER

548. MNXR20176_i, EC 6.3.4.15
   a biotinylated [BCCP monomer] + diphosphate(3-) + AMP <-> a [biotin-carboxyl-carrier protein monomer] + ATP + biotin  (intracellular)
   Genes: MetaCyc_GJ8U_3286_MONOMER

549. MNXR24844_i, EC 2.7.7.72
   ATP + a tRNA precursor + 2 CTP(3-) <-> 3 diphosphate(3-) + a tRNA containing a 3' CCA end  (intracellular)
   Genes: MetaCyc_GJ8U_3236_MONOMER

550. geranylgeranyl-diphosphate:geranylgeranyl-diphosphate geranylgeranyltransferase (MNXR60567_i), EC 2.5.1.-, 2.5.1.99
   2 Geranylgeranyl diphosphate <-> 2 diphosphate(3-) + all-trans-phytoene  (intracellular)
   Genes: MetaCyc_GJ8U_1563_MONOMER
   KEGG R07916

551. MNXR64146_i, EC 6.2.1.-
   diphosphate(3-) + AMP + a (R)-2-hydroxy straight chain 2,3,4-saturated fatty acyl CoA <-> CoA + ATP + a (R)-2-hydroxy straight chain 2,3,4-saturated fatty acid  (intracellular)

552. MNXR63945_i, EC 3.1.7.2
   H(+) + diphosphate(3-) + GTP <-> H(+) + guanosine 3'-diphosphate 5'-triphosphate + H2O  (intracellular)
   Genes: MetaCyc_GJ8U_1351_MONOMER

553. Deoxynucleoside triphosphate:DNA deoxynucleotidyltransferase (MNXR59141_i), EC 2.7.7.31, 2.7.7.49, 2.7.7.7
   2'-deoxyribonucleoside triphosphate + DNA <-> diphosphate(3-) + DNA  (intracellular)
   Genes: MetaCyc_GJ8U_818_MONOMER or MetaCyc_GJ8U_544_MONOMER or MetaCyc_GJ8U_2_MONOMER or MetaCyc_GJ8U_162_MONOMER or MetaCyc_GJ8U_330_MONOMER or MetaCyc_GJ8U_686_MONOMER or MetaCyc_GJ8U_1234_MONOMER or MetaCyc_GJ8U_1556_MONOMER or MetaCyc_GJ8U_1950_MONOMER or MetaCyc_GJ8U_2022_MONOMER or MetaCyc_GJ8U_2371_MONOMER or MetaCyc_GJ8U_2943_MONOMER or MetaCyc_GJ8U_3639_MONOMER
   KEGG R00379

554. MNXR61634_i, EC 3.1.11.1
   H2O + DNA <-> DNA + a nucleoside monophosphate  (intracellular)
   Genes: MetaCyc_GJ8U_577_MONOMER

555. 5'-ribonucleotide phosphohydrolase (MNXR36394_i), EC 3.1.3.31, 3.1.3.5
   H2O + a nucleoside monophosphate <-> ribonucleoside + phosphate  (intracellular)
   Genes: MetaCyc_GJ8U_628_MONOMER
   KEGG R07297

556. MNXR38001_i, EC 3.1.13.5
   a tRNA precursor with a 5' extension and a short 3' extension <-> a tRNA precursor with a 5' extension + a nucleoside monophosphate  (intracellular)

557. MNXR24308_i, EC 3.1.26.5
   a tRNA precursor with a 5' extension <-> a single-stranded RNA + an uncharged tRNA  (intracellular)
   Genes: MetaCyc_GJ8U_547_MONOMER or MetaCyc_GJ8U_3750_MONOMER

558. MNXR19665_i, EC 3.1.26.5
   a tRNA precursor with a 5' extension and a short 3' extension <-> a single-stranded RNA + a tRNA precursor with a short 3' extension  (intracellular)
   Genes: MetaCyc_GJ8U_547_MONOMER or MetaCyc_GJ8U_3750_MONOMER

559. MNXR19663_i, EC 3.1.26.3
   RNase III mRNA processing substrate <-> RNase III processing product mRNA + 2 a single-stranded RNA  (intracellular)
   Genes: MetaCyc_GJ8U_547_MONOMER or MetaCyc_GJ8U_1396_MONOMER

560. MNXR24321_i, EC 3.1.26.12
   RNase E mRNA processing substrate <-> RNase E processing product mRNA + a single-stranded RNA  (intracellular)
   Genes: MetaCyc_GJ8U_547_MONOMER

561. MNXR19661_i, EC 3.1.26.12
   RNase E degradation substrate mRNA <-> a single-stranded RNA  (intracellular)
   Genes: MetaCyc_GJ8U_547_MONOMER

562. MNXR24322_i, EC 3.1.26.12
   5S rRNA + 2 a single-stranded RNA <-> 9S rRNA  (intracellular)
   Genes: MetaCyc_GJ8U_547_MONOMER

563. MNXR24323_i, EC 3.1.26.12
   RNase G degradation substrate mRNA <-> 2 a single-stranded RNA  (intracellular)
   Genes: MetaCyc_GJ8U_547_MONOMER

564. MNXR38002_i, EC 3.1.13.5
   a tRNA precursor with a short 3' extension <-> an uncharged tRNA + a nucleoside monophosphate  (intracellular)

565. MNXR38000_i, EC 2.7.7.56
   ribonucleoside diphosphate + an uncharged tRNA <-> a tRNA precursor with a short 3' extension + phosphate  (intracellular)
   Genes: MetaCyc_GJ8U_1357_MONOMER

566. MNXR37944_i, EC 3.1.13.1
   a tRNA precursor with a 5' extension and a long 3' trailer <-> a tRNA precursor with a 5' extension + a nucleoside monophosphate  (intracellular)
   Genes: MetaCyc_GJ8U_2153_MONOMER

567. MNXR37999_i, EC 2.7.7.56
   ribonucleoside diphosphate + a tRNA precursor with a 5' extension <-> a tRNA precursor with a 5' extension and a short 3' extension + phosphate  (intracellular)
   Genes: MetaCyc_GJ8U_1357_MONOMER

568. MNXR24313_i, EC 3.1.26.12
   a polycistronic tRNA precursor <-> a tRNA precursor with a 5' extension and a short 3' extension + a polycistronic tRNA precursor  (intracellular)
   Genes: MetaCyc_GJ8U_547_MONOMER

569. MNXR37998_i, EC 3.1.13.1
   a tRNA precursor with a 5' extension and a long 3' trailer <-> a tRNA precursor with a 5' extension and a short 3' extension + a nucleoside monophosphate  (intracellular)
   Genes: MetaCyc_GJ8U_547_MONOMER

570. MNXR36846_i, EC 3.1.11.2
   DNA <-> DNA + a nucleoside monophosphate  (intracellular)
   Genes: MetaCyc_GJ8U_190_MONOMER or MetaCyc_GJ8U_2485_MONOMER

571. MNXR36848_i, EC 3.1.13.1
   a nucleoside monophosphate <-> RNase II degradation substrate mRNA  (intracellular)
   Genes: MetaCyc_GJ8U_547_MONOMER

572. MNXR61655_i, EC 3.1.26.4
   H2O + a RNA-DNA hybrid <-> DNA + a nucleoside monophosphate  (intracellular)
   Genes: MetaCyc_GJ8U_1233_MONOMER or MetaCyc_GJ8U_2081_MONOMER

573. MNXR61639_i, EC 3.1.13.3
   H2O + oligonucleotide <-> a nucleoside monophosphate  (intracellular)
   Genes: MetaCyc_GJ8U_869_MONOMER

574. MNXR61637_i, EC 3.1.11.6
   H2O + single-stranded DNA <-> a single-stranded oligodeoxyribonucleotide + a nucleoside monophosphate  (intracellular)
   Genes: MetaCyc_GJ8U_336_MONOMER or MetaCyc_GJ8U_2629_MONOMER

575. MNXR36914_i, EC 3.2.2.23
   DNA + 2,6-diamino-5-formamido-4-hydroxypyrimidine <-> a DNA containing ring-opened 7-methylguanine + H2O  (intracellular)
   Genes: MetaCyc_GJ8U_3169_MONOMER

576. MNXR61738_i, EC 3.2.2.21
   DNA + an alkylated nucleobase <-> an alkylated DNA + H2O  (intracellular)
   Genes: MetaCyc_GJ8U_2145_MONOMER

577. MNXR24306_i, EC 3.1.26.12
   a polycistronic tRNA precursor <-> a polycistronic tRNA precursor + a tRNA precursor with a 5' extension and a long 3' trailer  (intracellular)
   Genes: MetaCyc_GJ8U_547_MONOMER